One subsystem of Gut microbiome atlas model msp_0916, a genome-scale metabolic model of Bifidobacterium animalis (metagenomic species pangenome msp_0916): 3 reactions.
The model file names no subsystems; reactions are grouped by the subsystem or pathway that their identifiers have in BiGG, VMH, KEGG or MetaCyc, so a group may be only a fragment of its pathway.

1. Biotin:CoA ligase (AMP-forming), EC 6.2.1.11, 6.3.4.9, 6.3.4.10, 6.3.4.11, 6.3.4.15
   PPi + Biotinyl-5-AMP => ATP + H+ + BIOT  (cytosol)

2. 6-Carboxyhexanoyl-CoA:L-alanine C-carboxyhexanoyltransferase, EC 2.3.1.47
   L-Alanine + H+ + Pimeloyl-CoA => CoA + CO2 + 8-Amino-7-oxononanoate  (cytosol)

3. Biotinyl-5'-AMP:apo-[carboxylase] ligase (AMP-forming), EC 6.3.4.9, 6.3.4.10, 6.3.4.11, 6.3.4.15
   Biotinyl-5-AMP + Apo-[carboxylase] => AMP + Holo-[carboxylase]  (cytosol)

Subsystem: Biotin metabolism